KBase model GCF_001941345.1: Peptidoglycan biosynthesis
Organism: Corynebacterium stationis
7 reactions and 5 genes.
The model file names no subsystems; reactions are grouped by the subsystem or pathway that their identifiers have in BiGG, VMH, KEGG or MetaCyc, so a group may be only a fragment of its pathway.

reaction | equation | compartment | EC | gene rule | PMID
Undecaprenyl-diphosphate phosphohydrolase | H2O + Bactoprenyl diphosphate => Phosphate + 2 H+ + Undecaprenylphosphate | cytosol | 3.6.1.27 | CSTAT_RS06550 | -
UDPMurAc(oyl-L-Ala-D-gamma-Glu-L-Lys-D-Ala-D-Ala):undecaprenyl-phosphate phospho-N-acetylmuramoyl-pentapeptide-transferase | Undecaprenylphosphate + UDPMurAc(oyl-L-Ala-D-gamma-Glu-L-Lys-D-Ala-D-Ala) <=> UMP + MurAc(oyl-L-Ala-D-gamma-Glu-L-Lys-D-Ala-D-Ala)-diphospho- undecaprenol | cytosol | 2.7.8.13 | mraY | -
UDP-N-acetylmuramoyl-L-alanyl-gamma-D-glutamyl-meso-2,6-diaminopimeloyl-D-alanyl-D-alanine:undecaprenyl-phosphate phospho-N-acetylmuramoyl-pentapeptide-transferase | Undecaprenylphosphate + UDP-N-acetylmuramoyl-L-alanyl-D-glutamyl-6-carboxy-L-lysyl-D-alanyl- D-alanine <=> UMP + Undecaprenyl-diphospho-N-acetylmuramoyl-L-alanyl-D-glutamyl-meso-2-6-diaminopimeloyl-D-alanyl-D-alanine | cytosol | 2.7.8.13 | mraY | -
UDP-N-acetyl-D-glucosamine:undecaprenyl-diphospho-N-acetylmuramoyl-L-alanyl-gamma-D-glutamyl-meso-2,6-diaminopimeloyl-D-alanyl-D-alanine 4-beta-N-acetylglucosaminlytransferase | UDP-N-acetylglucosamine + Undecaprenyl-diphospho-N-acetylmuramoyl-L-alanyl-D-glutamyl-meso-2-6-diaminopimeloyl-D-alanyl-D-alanine <=> UDP + Undecaprenyl-diphospho-N-acetylmuramoyl--N-acetylglucosamine-L-ala-D-glu-meso-2-6-diaminopimeloyl-D-ala-D-ala | cytosol | 2.4.1.227 | murG | -
Undecaprenyl-diphospho-N-acetylmuramoyl-(N-acetylglucosamine)- | ATP + NH3 + Undecaprenyl-diphospho-N-acetylmuramoyl--N-acetylglucosamine-L-ala-D-glu-meso-2-6-diaminopimeloyl-D-ala-D-ala => ADP + Phosphate + H+ + Undecaprenyl-diphospho-N-acetylmuramoyl-(N-acetylglucosamine)-L-alanyl-D-glutaminyl-meso-2,6-diaminopimeloyl-D-alanyl-D-alanine | cytosol | 6.3.1.2 | glnA and glnA and CSTAT_RS04505 and glnA | -
UDP-N-acetyl-D-glucosamine:N-acetyl-alpha-D-muramyl(oyl-L-Ala-gamma-D-Glu-L-Lys-D-Ala-D-Ala)-diphosphoundecaprenol 4-beta-N-acetylglucosaminlytransferase | UDP-N-acetylglucosamine + MurAc(oyl-L-Ala-D-gamma-Glu-L-Lys-D-Ala-D-Ala)-diphospho- undecaprenol <=> UDP + Undecaprenyl-diphospho-N-acetylmuramoyl-(N-acetylglucosamine)-L-alanyl-gamma-D-glutamyl-L-lysyl-D-alanyl-D-alanine | cytosol | 2.4.1.227 | murG | -
Undecaprenyl-diphospho-N-acetylmuramoyl-(N-acetylglucosamine)-L-alanyl-gamma-D-glutamyl-L-lysyl-D-alanyl-D-alanine:ammonia ligase (ADP-forming) | ATP + NH3 + Undecaprenyl-diphospho-N-acetylmuramoyl-(N-acetylglucosamine)-L-alanyl-gamma-D-glutamyl-L-lysyl-D-alanyl-D-alanine => ADP + Phosphate + H+ + Undecaprenyl-diphospho-N-acetylmuramoyl-(N-acetylglucosamine)-L-alanyl-D-isoglutaminyl-L-lysyl-D-alanyl-D-alanine | cytosol | 6.3.5.- | glnA and glnA and CSTAT_RS04505 and glnA | -